One subsystem of Path2Models BMID000000142350, a genome-scale metabolic model of Megamonas hypermegale ART12/1: 17 reactions and 17 genes.
The model assigns no subsystems; reactions are grouped by the KEGG pathway of their KEGG reaction, so a group may be only a fragment of its pathway. Arrows are two-way because the pipeline did not curate directions.

reaction | equation | compartment | EC | gene rule | PMID
D-fructose-1,6-bisphosphate D-glyceraldehyde-3-phosphate-lyase (glycerone-phosphate-forming) | D-fructofuranose 1,6-bisphosphate(4-) <-> D-glyceraldehyde 3-phosphate + glycerone phosphate | intracellular | 4.1.2.13 | MHY_06330 or MHY_17090 or MHY_19130 | -
D-glyceraldehyde-3-phosphate:NAD+ oxidoreductase (phosphorylating) | H(+) + NADH(2-) + 3-phosphonato-D-glyceroyl phosphate(4-) <-> D-glyceraldehyde 3-phosphate + NAD(+) + phosphate | intracellular | 1.2.1.12, 1.2.1.13, 1.2.1.59 | MHY_27460 | -
D-glyceraldehyde-3-phosphate aldose-ketose-isomerase | glycerone phosphate <-> D-glyceraldehyde 3-phosphate | intracellular | 5.3.1.1 | MHY_19120 or MHY_27490 | -
Sedoheptulose-7-phosphate:D-glyceraldehyde-3-phosphate glycolaldehyde transferase | sedoheptulose 7-phosphate(2-) + D-glyceraldehyde 3-phosphate <-> D-xylulose 5-phosphate(2-) + D-ribose 5-phosphate | intracellular | 2.2.1.1 | MHY_19020 | -
D-ribose-5-phosphate aldose-ketose-isomerase | D-ribulose 5-phosphate(2-) <-> D-ribose 5-phosphate | intracellular | 5.3.1.20, 5.3.1.6 | MHY_07070 | -
D-Ribulose-5-phosphate 3-epimerase | D-xylulose 5-phosphate(2-) <-> D-ribulose 5-phosphate(2-) | intracellular | 5.1.3.1 | MHY_15300 | -
D-Fructose 6-phosphate:D-glyceraldehyde-3-phosphate glycolaldehyde transferase | D-xylulose 5-phosphate(2-) + D-erythrose 4-phosphate(2-) <-> D-glyceraldehyde 3-phosphate + beta-D-fructofuranose 6-phosphate(2-) | intracellular | 2.2.1.1 | MHY_19020 | -
D-glyceraldehyde-3-phosphate:NADP+ oxidoreductase (phosphorylating) | H(+) + 3-phosphonato-D-glyceroyl phosphate(4-) + NADPH <-> NADP(+) + D-glyceraldehyde 3-phosphate + phosphate | intracellular | 1.2.1.13, 1.2.1.59 | MHY_27460 | -
(S)-malate:NADP+ oxidoreductase | H(+) + oxaloacetate + NADPH <-> NADP(+) + (S)-malate | intracellular | 1.1.1.299, 1.1.1.82 | MHY_19490 | -
(S)-malate:NAD+ oxidoreductase | H(+) + NADH(2-) + oxaloacetate <-> NAD(+) + (S)-malate | intracellular | 1.1.1.299, 1.1.1.37, 1.1.1.38 | MHY_19490 | -
D-Fructose-1,6-bisphosphate 1-phosphohydrolase | H2O + D-fructofuranose 1,6-bisphosphate(4-) <-> beta-D-fructofuranose 6-phosphate(2-) + phosphate | intracellular | 3.1.3.11 | MHY_22240 or MHY_05730 or MHY_24560 | -
Sedoheptulose 1,7-bisphosphate D-glyceraldehyde-3-phosphate-lyase | D-erythrose 4-phosphate(2-) + glycerone phosphate <-> sedoheptulose 1,7-bisphosphate(4-) | intracellular | 4.1.2.-, 4.1.2.13 | MHY_06330 or MHY_17090 or MHY_19130 | -
ATP:3-phospho-D-glycerate 1-phosphotransferase | 3-phosphonato-D-glyceroyl phosphate(4-) + ADP <-> 3-phospho-D-glycerate + ATP | intracellular | 2.7.2.3 | MHY_27470 | -
L-Alanine:2-oxoglutarate aminotransferase | pyruvate + L-glutamate <-> 2-oxoglutarate + L-alanine zwitterion | intracellular | 2.6.1.2 | MHY_27860 or MHY_22670 | -
L-Aspartate:2-oxoglutarate aminotransferase | oxaloacetate + L-glutamate <-> 2-oxoglutarate + L-aspartate(1-) | intracellular | 2.6.1.1 | MHY_22670 | -
ATP:oxaloacetate carboxy-lyase (transphosphorylating;phosphoenolpyruvate-forming) | CO(2) + ADP + phosphoenolpyruvate <-> ATP + oxaloacetate | intracellular | 4.1.1.49 | MHY_10560 | -
phosphate:oxaloacetate carboxy-lyase (adding phosphate;phosphoenolpyruvate-forming) | H(+) + oxaloacetate + phosphate <-> CO(2) + H2O + phosphoenolpyruvate | intracellular | 4.1.1.31 | MHY_10560 | -

Genes: MHY_06330, MHY_17090, MHY_19130, MHY_27460, MHY_19120, MHY_27490, MHY_22240, MHY_05730, MHY_24560, MHY_27470, MHY_10560, MHY_19490, MHY_19020, MHY_07070, MHY_15300, MHY_22670, MHY_27860

Subsystem: Carbon fixation in photosynthetic organisms